Pathway: Biosynthesis of secondary metabolites - Stackebrandtia nassauensis (part 1 of 3)
KEGG pathway sna01110
Organism: Stackebrandtia nassauensis (Prokaryotes > Bacteria > Actinomycetota > Stackebrandtia)
The steps and any description are KEGG's general ones. This genome's genes are matched to them by orthology.
Class: Pathway map

## Valine/isoleucine biosynthesis, pyruvate => valine / 2-oxobutanoate => isoleucine (module M00019, complete in this genome)
Step 1: Pyruvate <=> (S)-2-Acetolactate. (S)-2-Acetolactate + CO2 <=> 2 Pyruvate (R00226, EC 2.2.1.6). Catalysed by acetolactate synthase I/II/III large subunit: Snas_4356; acetolactate synthase I/III small subunit: Snas_4355.
Step 2: (S)-2-Acetolactate <=> 3-Hydroxy-3-methyl-2-oxobutanoic acid (R05071, EC 1.1.1.86). Catalysed by ketol-acid reductoisomerase: Snas_4354.
Step 3: 3-Hydroxy-3-methyl-2-oxobutanoic acid <=> (R)-2,3-Dihydroxy-3-methylbutanoate. (R)-2,3-Dihydroxy-3-methylbutanoate + NADP+ <=> 3-Hydroxy-3-methyl-2-oxobutanoic acid + NADPH + H+ (R04440, EC 1.1.1.86). Catalysed by ketol-acid reductoisomerase: Snas_4354.
- Alternative to steps 2-3: (S)-2-Acetolactate => (R)-2,3-Dihydroxy-3-methylbutanoate. (R)-2,3-Dihydroxy-3-methylbutanoate + NADP+ <=> (S)-2-Acetolactate + NADPH + H+ (R04439, EC 1.1.1.86). Catalysed by ketol-acid reductoisomerase: Snas_4354.
Step 4: (R)-2,3-Dihydroxy-3-methylbutanoate <=> 3-Methyl-2-oxobutanoic acid. (R)-2,3-Dihydroxy-3-methylbutanoate <=> 3-Methyl-2-oxobutanoic acid + H2O (R04441, EC 4.2.1.9). Catalysed by dihydroxy-acid dehydratase: Snas_4359.
Step 5: 3-Methyl-2-oxobutanoic acid <=> L-Valine. L-Valine + 2-Oxoglutarate <=> 3-Methyl-2-oxobutanoic acid + L-Glutamate (R01214, EC 2.6.1.42). Catalysed by branched-chain amino acid aminotransferase: Snas_4288.
Step 6: New starting compound: 2-Oxobutanoate <=> (S)-2-Aceto-2-hydroxybutanoate. Pyruvate + 2-Oxobutanoate <=> (S)-2-Aceto-2-hydroxybutanoate + CO2 (R08648, EC 2.2.1.6). Catalysed by acetolactate synthase I/II/III large subunit: Snas_4356; acetolactate synthase I/III small subunit: Snas_4355.
Step 7: (S)-2-Aceto-2-hydroxybutanoate <=> (R)-3-Hydroxy-3-methyl-2-oxopentanoate (R05069, EC 1.1.1.86). Catalysed by ketol-acid reductoisomerase: Snas_4354.
Step 8: (R)-3-Hydroxy-3-methyl-2-oxopentanoate <=> (R)-2,3-Dihydroxy-3-methylpentanoate. (R)-2,3-Dihydroxy-3-methylpentanoate + NADP+ <=> (R)-3-Hydroxy-3-methyl-2-oxopentanoate + NADPH + H+ (R05068, EC 1.1.1.86). Catalysed by ketol-acid reductoisomerase: Snas_4354.
Step 9: (R)-2,3-Dihydroxy-3-methylpentanoate <=> (S)-3-Methyl-2-oxopentanoic acid. (R)-2,3-Dihydroxy-3-methylpentanoate <=> (S)-3-Methyl-2-oxopentanoic acid + H2O (R05070, EC 4.2.1.9). Catalysed by dihydroxy-acid dehydratase: Snas_4359.
Step 10: (S)-3-Methyl-2-oxopentanoic acid <=> L-Isoleucine. L-Isoleucine + 2-Oxoglutarate <=> (S)-3-Methyl-2-oxopentanoic acid + L-Glutamate (R02199, EC 2.6.1.42). Catalysed by branched-chain amino acid aminotransferase: Snas_4288.

## Histidine biosynthesis, PRPP => histidine (module M00026, complete in this genome)
Step 1: 5-Phospho-alpha-D-ribose 1-diphosphate <=> 1-(5-Phospho-D-ribosyl)-ATP. 1-(5-Phospho-D-ribosyl)-ATP + Diphosphate <=> ATP + 5-Phospho-alpha-D-ribose 1-diphosphate (R01071, EC 2.4.2.17). Catalysed by ATP phosphoribosyltransferase: Snas_2601.
Step 2: 1-(5-Phospho-D-ribosyl)-ATP <=> Phosphoribosyl-AMP. 1-(5-Phospho-D-ribosyl)-ATP + H2O <=> Phosphoribosyl-AMP + Diphosphate (R04035, EC 3.6.1.31). Catalysed by phosphoribosyl-ATP pyrophosphohydrolase: Snas_2600.
Step 3: Phosphoribosyl-AMP <=> 5-(5-Phospho-D-ribosylaminoformimino)-1-(5-phosphoribosyl)-imidazole-4-carboxamide. Phosphoribosyl-AMP + H2O <=> 5-(5-Phospho-D-ribosylaminoformimino)-1-(5-phosphoribosyl)-imidazole-4-carboxamide (R04037, EC 3.5.4.19). Catalysed by phosphoribosyl-AMP cyclohydrolase: Snas_2507.
Step 4: 5-(5-Phospho-D-ribosylaminoformimino)-1-(5-phosphoribosyl)-imidazole-4-carboxamide <=> N-(5'-Phospho-D-1'-ribulosylformimino)-5-amino-1-(5''-phospho-D-ribosyl)-4-imidazolecarboxamide (R04640, EC 5.3.1.16). Catalysed by phosphoribosyl isomerase A: Snas_3992.
Step 5: N-(5'-Phospho-D-1'-ribulosylformimino)-5-amino-1-(5''-phospho-D-ribosyl)-4-imidazolecarboxamide <=> D-erythro-1-(Imidazol-4-yl)glycerol 3-phosphate. N-(5'-Phospho-D-1'-ribulosylformimino)-5-amino-1-(5''-phospho-D-ribosyl)-4-imidazolecarboxamide + L-Glutamine <=> D-erythro-1-(Imidazol-4-yl)glycerol 3-phosphate + 1-(5'-Phosphoribosyl)-5-amino-4-imidazolecarboxamide + L-Glutamate (R04558, EC 4.3.2.10). Catalysed by imidazole glycerol-phosphate synthase subunit HisF: Snas_3988; imidazole glycerol-phosphate synthase subunit HisH: Snas_3993.
Step 6: D-erythro-1-(Imidazol-4-yl)glycerol 3-phosphate <=> 3-(Imidazol-4-yl)-2-oxopropyl phosphate. D-erythro-1-(Imidazol-4-yl)glycerol 3-phosphate <=> 3-(Imidazol-4-yl)-2-oxopropyl phosphate + H2O (R03457, EC 4.2.1.19). Catalysed by imidazoleglycerol-phosphate dehydratase: Snas_3995.
Step 7: 3-(Imidazol-4-yl)-2-oxopropyl phosphate <=> L-Histidinol phosphate. L-Histidinol phosphate + 2-Oxoglutarate <=> 3-(Imidazol-4-yl)-2-oxopropyl phosphate + L-Glutamate (R03243, EC 2.6.1.9). Catalysed by histidinol-phosphate aminotransferase: Snas_0289, Snas_3996.
Step 8: L-Histidinol phosphate <=> L-Histidinol. L-Histidinol phosphate + H2O <=> L-Histidinol + Orthophosphate (R03013, EC 3.1.3.15). Catalysed by histidinol-phosphatase: Snas_4115, Snas_5194.
Step 9: L-Histidinol <=> L-Histidinal. L-Histidinol + NAD+ <=> L-Histidinal + NADH + H+ (R03012, EC 1.1.1.23). Catalysed by histidinol dehydrogenase: Snas_3997.
Step 10: L-Histidinal <=> L-Histidine. L-Histidinal + H2O + NAD+ <=> L-Histidine + NADH + H+ (R01163, EC 1.1.1.23). Catalysed by histidinol dehydrogenase: Snas_3997.

## Siroheme biosynthesis, glutamyl-tRNA => siroheme (module M00846, complete in this genome)
Step 1: L-Glutamyl-tRNA(Glu) <=> (S)-4-Amino-5-oxopentanoate. L-Glutamyl-tRNA(Glu) + NADPH + H+ <=> (S)-4-Amino-5-oxopentanoate + tRNA(Glu) + NADP+ (R04109, EC 1.2.1.70). Catalysed by glutamyl-tRNA reductase: Snas_5696.
Step 2: (S)-4-Amino-5-oxopentanoate <=> 5-Aminolevulinate. 5-Aminolevulinate <=> (S)-4-Amino-5-oxopentanoate (R02272, EC 5.4.3.8). Catalysed by glutamate-1-semialdehyde 2,1-aminomutase: Snas_0829.
Step 3: 5-Aminolevulinate <=> Porphobilinogen. 2 5-Aminolevulinate <=> Porphobilinogen + 2 H2O (R00036, EC 4.2.1.24). Catalysed by porphobilinogen synthase: Snas_5698.
Step 4: Porphobilinogen <=> Hydroxymethylbilane. 4 Porphobilinogen + H2O <=> Hydroxymethylbilane + 4 Ammonia (R00084, EC 2.5.1.61). Catalysed by hydroxymethylbilane synthase: Snas_0710.
Step 5: Hydroxymethylbilane <=> Uroporphyrinogen III. Hydroxymethylbilane <=> Uroporphyrinogen III + H2O (R03165, EC 4.2.1.75). Catalysed by uroporphyrinogen-III synthase: Snas_2720; uroporphyrinogen III methyltransferase / synthase: Snas_5697.
Step 6: Uroporphyrinogen III <=> Precorrin 2. 2 S-Adenosyl-L-methionine + Uroporphyrinogen III <=> 2 S-Adenosyl-L-homocysteine + Precorrin 2 (R03194, EC 2.1.1.107). Catalysed by uroporphyrin-III C-methyltransferase / precorrin-2 dehydrogenase / sirohydrochlorin ferrochelatase: Snas_4663; uroporphyrinogen III methyltransferase / synthase: Snas_5697.
Step 7: Precorrin 2 <=> Sirohydrochlorin. Precorrin 2 + NAD+ <=> Sirohydrochlorin + NADH + H+ (R03947, EC 1.3.1.76). Catalysed by uroporphyrin-III C-methyltransferase / precorrin-2 dehydrogenase / sirohydrochlorin ferrochelatase: Snas_4663.
Step 8: Sirohydrochlorin <=> Siroheme. Siroheme + 2 H+ <=> Fe2+ + Sirohydrochlorin (R02864, EC 4.99.1.4). Catalysed by uroporphyrin-III C-methyltransferase / precorrin-2 dehydrogenase / sirohydrochlorin ferrochelatase: Snas_4663.

## Tryptophan biosynthesis, chorismate => tryptophan (module M00023, complete in this genome)
Step 1: Chorismate <=> Anthranilate. Chorismate + Ammonia <=> Anthranilate + Pyruvate + H2O (R00985, EC 4.1.3.27). Catalysed by anthranilate synthase: Snas_0686. Alternatively: Chorismate + L-Glutamine <=> Anthranilate + Pyruvate + L-Glutamate (R00986, EC 4.1.3.27). Catalysed by anthranilate synthase: Snas_0686.
Step 2: Anthranilate <=> N-(5-Phospho-D-ribosyl)anthranilate. N-(5-Phospho-D-ribosyl)anthranilate + Diphosphate <=> Anthranilate + 5-Phospho-alpha-D-ribose 1-diphosphate (R01073, EC 2.4.2.18). Catalysed by anthranilate phosphoribosyltransferase: Snas_4122.
Step 3: N-(5-Phospho-D-ribosyl)anthranilate <=> 1-(2-Carboxyphenylamino)-1-deoxy-D-ribulose 5-phosphate (R03509, EC 5.3.1.24). Catalysed by phosphoribosyl isomerase A: Snas_3992.
Step 4: 1-(2-Carboxyphenylamino)-1-deoxy-D-ribulose 5-phosphate <=> Indoleglycerol phosphate. 1-(2-Carboxyphenylamino)-1-deoxy-D-ribulose 5-phosphate <=> Indoleglycerol phosphate + CO2 + H2O (R03508, EC 4.1.1.48). Catalysed by indole-3-glycerol phosphate synthase: Snas_2509.
Step 5: Indoleglycerol phosphate <=> L-Tryptophan. L-Serine + Indoleglycerol phosphate <=> L-Tryptophan + D-Glyceraldehyde 3-phosphate + H2O (R02722, EC 4.2.1.20). Catalysed by tryptophan synthase alpha chain: Snas_2511; tryptophan synthase beta chain: Snas_2510.

## Glyoxylate cycle (module M00012, complete in this genome)
Step 1: Acetyl-CoA + Oxaloacetate <=> Citrate. Citrate + CoA <=> Acetyl-CoA + H2O + Oxaloacetate (R00351, EC 2.3.3.1). Catalysed by citrate synthase: Snas_1016, Snas_3093.
Step 2: Citrate <=> cis-Aconitate. Citrate <=> cis-Aconitate + H2O (R01325, EC 4.2.1.3). Catalysed by aconitate hydratase: Snas_3033.
Step 3: cis-Aconitate <=> Isocitrate. Isocitrate <=> cis-Aconitate + H2O (R01900, EC 4.2.1.3). Catalysed by aconitate hydratase: Snas_3033.
Step 4: Isocitrate <=> Glyoxylate. Isocitrate <=> Succinate + Glyoxylate (R00479, EC 4.1.3.1). Catalysed by isocitrate/methylisocitrate lyase: Snas_5339.
Step 5: Acetyl-CoA + Glyoxylate <=> (S)-Malate. (S)-Malate + CoA <=> Acetyl-CoA + H2O + Glyoxylate (R00472, EC 2.3.3.9). Catalysed by malate synthase: Snas_5004, Snas_5340.
Step 6: (S)-Malate <=> Oxaloacetate. (S)-Malate + NAD+ <=> Oxaloacetate + NADH + H+ (R00342, EC 1.1.1.37). Catalysed by malate dehydrogenase: Snas_0615.

## Threonine biosynthesis, aspartate => homoserine => threonine (module M00018, complete in this genome)
Step 1: L-Aspartate <=> 4-Phospho-L-aspartate. ATP + L-Aspartate <=> ADP + 4-Phospho-L-aspartate (R00480, EC 2.7.2.4). Catalysed by aspartate kinase: Snas_0493.
Step 2: 4-Phospho-L-aspartate <=> L-Aspartate 4-semialdehyde. L-Aspartate 4-semialdehyde + Orthophosphate + NADP+ <=> 4-Phospho-L-aspartate + NADPH + H+ (R02291, EC 1.2.1.11). Catalysed by aspartate-semialdehyde dehydrogenase: Snas_0494.
Step 3: L-Aspartate 4-semialdehyde <=> L-Homoserine. L-Homoserine + NAD+ <=> L-Aspartate 4-semialdehyde + NADH + H+ (R01773, EC 1.1.1.3). Catalysed by homoserine dehydrogenase: Snas_5546. Alternatively: L-Homoserine + NADP+ <=> L-Aspartate 4-semialdehyde + NADPH + H+ (R01775, EC 1.1.1.3). Catalysed by homoserine dehydrogenase: Snas_5546.
Step 4: L-Homoserine <=> O-Phospho-L-homoserine. ATP + L-Homoserine <=> ADP + O-Phospho-L-homoserine (R01771, EC 2.7.1.39). Catalysed by homoserine kinase: Snas_1300.
Step 5: O-Phospho-L-homoserine <=> L-Threonine. O-Phospho-L-homoserine + H2O <=> L-Threonine + Orthophosphate (R01466, EC 4.2.3.1). Catalysed by threonine synthase: Snas_0445, Snas_5545.

## Ornithine-ammonia cycle (module M00978, complete in this genome)
Step 1: Ammonia <=> L-Glutamine. ATP + L-Glutamate + Ammonia <=> ADP + Orthophosphate + L-Glutamine (R00253, EC 6.3.1.2). Catalysed by glutamine synthetase: Snas_4822, Snas_4896.
Step 2: L-Glutamine <=> Carbamoyl phosphate. 2 ATP + L-Glutamine + HCO3- + H2O <=> 2 ADP + Orthophosphate + L-Glutamate + Carbamoyl phosphate (R00575, EC 6.3.5.5). Catalysed by carbamoyl-phosphate synthase large subunit: Snas_3153; carbamoyl-phosphate synthase small subunit: Snas_3152.
Step 3: Carbamoyl phosphate <=> L-Citrulline. Carbamoyl phosphate + L-Ornithine <=> Orthophosphate + L-Citrulline (R01398, EC 2.1.3.3). Catalysed by ornithine carbamoyltransferase: Snas_3066.
Step 4: L-Citrulline <=> N-(L-Arginino)succinate. ATP + L-Citrulline + L-Aspartate <=> AMP + Diphosphate + N-(L-Arginino)succinate (R01954, EC 6.3.4.5). Catalysed by argininosuccinate synthase: Snas_3068.
Step 5: N-(L-Arginino)succinate <=> L-Arginine. N-(L-Arginino)succinate <=> Fumarate + L-Arginine (R01086, EC 4.3.2.1). Catalysed by argininosuccinate lyase: Snas_2437, Snas_3069.
Step 6: L-Arginine <=> CO2 + Ammonia. L-Arginine + 2 H2O <=> L-Ornithine + CO2 + 2 Ammonia (R13308, EC 3.5.3.27). Catalysed by arginine dihydrolase: Snas_6044.

## Pantothenate biosynthesis, valine/L-aspartate => pantothenate (module M00119, complete in this genome)
Step 1: L-Valine <=> 3-Methyl-2-oxobutanoic acid. Reaction R01214 (Snas_4288), as in step 5 of module M00019.
Step 2: 3-Methyl-2-oxobutanoic acid <=> 2-Dehydropantoate. 5,10-Methylenetetrahydrofolate + 3-Methyl-2-oxobutanoic acid + H2O <=> Tetrahydrofolate + 2-Dehydropantoate (R01226, EC 2.1.2.11). Catalysed by 3-methyl-2-oxobutanoate hydroxymethyltransferase: Snas_4826.
Step 3: 2-Dehydropantoate <=> (R)-Pantoate. (R)-Pantoate + NADP+ <=> 2-Dehydropantoate + NADPH + H+ (R02472, EC 1.1.1.169). Catalysed by 2-dehydropantoate 2-reductase: Snas_3493, Snas_4116.
Step 4: New starting compound: L-Aspartate <=> beta-Alanine. L-Aspartate <=> beta-Alanine + CO2 (R00489, EC 4.1.1.11). Catalysed by aspartate 1-decarboxylase: Snas_0089, Snas_0195.
Step 5: (R)-Pantoate + beta-Alanine <=> Pantothenate. ATP + (R)-Pantoate + beta-Alanine <=> AMP + Diphosphate + Pantothenate (R02473, EC 6.3.2.1). Catalysed by pantoate--beta-alanine ligase: Snas_0090.

## Leucine biosynthesis, 2-oxoisovalerate => 2-oxoisocaproate (module M00432, complete in this genome)
Step 1: 3-Methyl-2-oxobutanoic acid + Acetyl-CoA <=> alpha-Isopropylmalate. alpha-Isopropylmalate + CoA <=> Acetyl-CoA + 3-Methyl-2-oxobutanoic acid + H2O (R01213, EC 2.3.3.13). Catalysed by 2-isopropylmalate synthase: Snas_0490, Snas_1967.
Step 2: alpha-Isopropylmalate <=> (2R,3S)-3-Isopropylmalate. alpha-Isopropylmalate <=> 2-Isopropylmaleate + H2O (R03968, EC 4.2.1.33). Catalysed by 3-isopropylmalate/(R)-2-methylmalate dehydratase large subunit: Snas_4999; 3-isopropylmalate/(R)-2-methylmalate dehydratase small subunit: Snas_4998. Then: (2R,3S)-3-Isopropylmalate <=> 2-Isopropylmaleate + H2O (R04001, EC 4.2.1.33). Catalysed by 3-isopropylmalate/(R)-2-methylmalate dehydratase large subunit: Snas_4999; 3-isopropylmalate/(R)-2-methylmalate dehydratase small subunit: Snas_4998.
Step 3: (2R,3S)-3-Isopropylmalate => 4-Methyl-2-oxopentanoate. (2R,3S)-3-Isopropylmalate + NAD+ <=> (2S)-2-Isopropyl-3-oxosuccinate + NADH + H+ (R04426, EC 1.1.1.85). Catalysed by 3-isopropylmalate dehydrogenase: Snas_4289. Then: 4-Methyl-2-oxopentanoate + CO2 <=> (2S)-2-Isopropyl-3-oxosuccinate (R01652). Non-enzymatic.

## Heme biosynthesis, plants and bacteria, glutamate => heme (module M00121, partly present)
Step 1: L-Glutamate <=> L-Glutamyl-tRNA(Glu). tRNA(Glu) + L-Glutamate + ATP <=> L-Glutamyl-tRNA(Glu) + Diphosphate + AMP (R05578, EC 6.1.1.17). Catalysed by glutamyl-tRNA synthetase: Snas_1970.
Step 2: L-Glutamyl-tRNA(Glu) <=> (S)-4-Amino-5-oxopentanoate. Reaction R04109 (Snas_5696), as in step 1 of module M00846.
Step 3: (S)-4-Amino-5-oxopentanoate <=> 5-Aminolevulinate. Reaction R02272 (Snas_0829), as in step 2 of module M00846.
Step 4: 5-Aminolevulinate <=> Porphobilinogen. Reaction R00036 (Snas_5698), as in step 3 of module M00846.
Step 5: Porphobilinogen <=> Hydroxymethylbilane. Reaction R00084 (Snas_0710), as in step 4 of module M00846.
Step 6: Hydroxymethylbilane <=> Uroporphyrinogen III. Reaction R03165 (Snas_2720, Snas_5697), as in step 5 of module M00846.
Step 7: Uroporphyrinogen III <=> Coproporphyrinogen III. Uroporphyrinogen III <=> Coproporphyrinogen III + 4 CO2 (R03197, EC 4.1.1.37). Catalysed by uroporphyrinogen decarboxylase: Snas_3929.
Step 8: Coproporphyrinogen III <=> Protoporphyrinogen IX. Reaction R03220 or R06895. No gene is listed for this step.
Step 9: Protoporphyrinogen IX <=> Protoporphyrin. Protoporphyrinogen IX + 3 Oxygen <=> Protoporphyrin + 3 Hydrogen peroxide (R03222, EC 1.3.3.4). Catalysed by protoporphyrinogen/coproporphyrinogen III oxidase: Snas_3928. Alternatively: Protoporphyrinogen IX + 3 Quinone <=> Protoporphyrin + 3 Hydroquinone (R09489, EC 1.3.5.3). Catalysed by menaquinone-dependent protoporphyrinogen oxidase: Snas_3662.
Step 10: Protoporphyrin <=> Heme. Protoporphyrin + Fe2+ <=> Heme + 2 H+ (R00310, EC 4.98.1.1). Catalysed by protoporphyrin/coproporphyrin ferrochelatase: Snas_2498.

## C5 isoprenoid biosynthesis, non-mevalonate pathway (module M00096, partly present)
Step 1: D-Glyceraldehyde 3-phosphate + Pyruvate <=> 1-Deoxy-D-xylulose 5-phosphate. Pyruvate + D-Glyceraldehyde 3-phosphate <=> 1-Deoxy-D-xylulose 5-phosphate + CO2 (R05636, EC 2.2.1.7). Catalysed by 1-deoxy-D-xylulose-5-phosphate synthase: Snas_1995, Snas_4523.
Step 2: 1-Deoxy-D-xylulose 5-phosphate <=> 2-C-Methyl-D-erythritol 4-phosphate. 2-C-Methyl-D-erythritol 4-phosphate + NADP+ <=> 1-Deoxy-D-xylulose 5-phosphate + NADPH + H+ (R05688, EC 1.1.1.267). Catalysed by 1-deoxy-D-xylulose-5-phosphate reductoisomerase: Snas_5121.
Step 3: 2-C-Methyl-D-erythritol 4-phosphate <=> 4-(Cytidine 5'-diphospho)-2-C-methyl-D-erythritol. 2-C-Methyl-D-erythritol 4-phosphate + CTP <=> 4-(Cytidine 5'-diphospho)-2-C-methyl-D-erythritol + Diphosphate (R05633, EC 2.7.7.60). Catalysed by 2-C-methyl-D-erythritol 4-phosphate cytidylyltransferase: Snas_5668.
Step 4: 4-(Cytidine 5'-diphospho)-2-C-methyl-D-erythritol <=> 2-Phospho-4-(cytidine 5'-diphospho)-2-C-methyl-D-erythritol. 4-(Cytidine 5'-diphospho)-2-C-methyl-D-erythritol + ATP <=> 2-Phospho-4-(cytidine 5'-diphospho)-2-C-methyl-D-erythritol + ADP (R05634, EC 2.7.1.148). Catalysed by 4-diphosphocytidyl-2-C-methyl-D-erythritol kinase: Snas_1009.
Step 5: 2-Phospho-4-(cytidine 5'-diphospho)-2-C-methyl-D-erythritol <=> 2-C-Methyl-D-erythritol 2,4-cyclodiphosphate. 2-Phospho-4-(cytidine 5'-diphospho)-2-C-methyl-D-erythritol <=> 2-C-Methyl-D-erythritol 2,4-cyclodiphosphate + CMP (R05637, EC 4.6.1.12). Catalysed by 2-C-methyl-D-erythritol 2,4-cyclodiphosphate synthase: Snas_0141.
Step 6: 2-C-Methyl-D-erythritol 2,4-cyclodiphosphate <=> 1-Hydroxy-2-methyl-2-butenyl 4-diphosphate. 2-C-Methyl-D-erythritol 2,4-cyclodiphosphate + 2 Reduced ferredoxin <=> 1-Hydroxy-2-methyl-2-butenyl 4-diphosphate + H2O + 2 Oxidized ferredoxin (R08689, EC 1.17.7.1). Catalysed by (E)-4-hydroxy-3-methylbut-2-enyl-diphosphate synthase: Snas_1994, Snas_5119. Alternatively: 1-Hydroxy-2-methyl-2-butenyl 4-diphosphate + H2O + Oxidized flavodoxin <=> 2-C-Methyl-D-erythritol 2,4-cyclodiphosphate + Reduced flavodoxin (R10859, EC 1.17.7.3). Catalysed by (E)-4-hydroxy-3-methylbut-2-enyl-diphosphate synthase: Snas_1994, Snas_5119.
Step 7: 1-Hydroxy-2-methyl-2-butenyl 4-diphosphate <=> Isopentenyl diphosphate. 1-Hydroxy-2-methyl-2-butenyl 4-diphosphate + 2 Reduced ferredoxin + 2 H+ <=> Isopentenyl diphosphate + 2 Oxidized ferredoxin + H2O (R05884, EC 1.17.7.4). Catalysed by 4-hydroxy-3-methylbut-2-en-1-yl diphosphate reductase: Snas_0764, Snas_1996, Snas_1999, Snas_5538.
Step 8: Isopentenyl diphosphate <=> Dimethylallyl diphosphate. Reaction R01123. No gene is listed for this step.

## Lysine biosynthesis, DAP aminotransferase pathway, aspartate => lysine (module M00527, partly present)
Step 1: L-Aspartate <=> 4-Phospho-L-aspartate. Reaction R00480 (Snas_0493), as in step 1 of module M00018.
Step 2: 4-Phospho-L-aspartate <=> L-Aspartate 4-semialdehyde. Reaction R02291 (Snas_0494), as in step 2 of module M00018.
Step 3: L-Aspartate 4-semialdehyde <=> (2S,4S)-4-Hydroxy-2,3,4,5-tetrahydrodipicolinate. L-Aspartate 4-semialdehyde + Pyruvate <=> (2S,4S)-4-Hydroxy-2,3,4,5-tetrahydrodipicolinate + H2O (R10147, EC 4.3.3.7). Catalysed by 4-hydroxy-tetrahydrodipicolinate synthase: Snas_4273, Snas_6099.
Step 4: (2S,4S)-4-Hydroxy-2,3,4,5-tetrahydrodipicolinate <=> 2,3,4,5-Tetrahydrodipicolinate. 2,3,4,5-Tetrahydrodipicolinate + NAD+ + H2O <=> (2S,4S)-4-Hydroxy-2,3,4,5-tetrahydrodipicolinate + NADH + H+ (R04198, EC 1.17.1.8). Catalysed by 4-hydroxy-tetrahydrodipicolinate reductase: Snas_5110. Alternatively: 2,3,4,5-Tetrahydrodipicolinate + NADP+ + H2O <=> (2S,4S)-4-Hydroxy-2,3,4,5-tetrahydrodipicolinate + NADPH + H+ (R04199, EC 1.17.1.8). Catalysed by 4-hydroxy-tetrahydrodipicolinate reductase: Snas_5110.
Step 5: 2,3,4,5-Tetrahydrodipicolinate <=> LL-2,6-Diaminoheptanedioate. Reaction R07613. No gene is listed for this step.
Step 6: LL-2,6-Diaminoheptanedioate <=> meso-2,6-Diaminoheptanedioate (R02735, EC 5.1.1.7). Catalysed by diaminopimelate epimerase: Snas_4570.
Step 7: meso-2,6-Diaminoheptanedioate <=> L-Lysine. meso-2,6-Diaminoheptanedioate <=> L-Lysine + CO2 (R00451, EC 4.1.1.20). Catalysed by diaminopimelate decarboxylase: Snas_5547.

## Shikimate pathway, phosphoenolpyruvate + erythrose-4P => chorismate (module M00022, partly present)
Step 1: Phosphoenolpyruvate + D-Erythrose 4-phosphate <=> 2-Dehydro-3-deoxy-D-arabino-heptonate 7-phosphate. Phosphoenolpyruvate + D-Erythrose 4-phosphate + H2O <=> 2-Dehydro-3-deoxy-D-arabino-heptonate 7-phosphate + Orthophosphate (R01826, EC 2.5.1.54). Catalysed by 3-deoxy-7-phosphoheptulonate synthase: Snas_3347, Snas_4518, Snas_5038.
Step 2: 2-Dehydro-3-deoxy-D-arabino-heptonate 7-phosphate <=> 3-Dehydroquinate. 2-Dehydro-3-deoxy-D-arabino-heptonate 7-phosphate <=> 3-Dehydroquinate + Orthophosphate (R03083, EC 4.2.3.4). Catalysed by shikimate kinase / 3-dehydroquinate synthase: Snas_3142.
Step 3: 3-Dehydroquinate <=> 3-Dehydroshikimate. 3-Dehydroquinate <=> 3-Dehydroshikimate + H2O (R03084, EC 4.2.1.10). Catalysed by 3-dehydroquinate dehydratase II: Snas_3143.
Step 4: 3-Dehydroshikimate <=> Shikimate. Reaction R02413. No gene is listed for this step.
Step 5: Shikimate <=> Shikimate 3-phosphate. ATP + Shikimate <=> ADP + Shikimate 3-phosphate (R02412, EC 2.7.1.71). Catalysed by shikimate kinase: Snas_2995; shikimate kinase / 3-dehydroquinate synthase: Snas_3142.
Step 6: Shikimate 3-phosphate <=> 5-O-(1-Carboxyvinyl)-3-phosphoshikimate. Phosphoenolpyruvate + Shikimate 3-phosphate <=> Orthophosphate + 5-O-(1-Carboxyvinyl)-3-phosphoshikimate (R03460, EC 2.5.1.19). Catalysed by 3-phosphoshikimate 1-carboxyvinyltransferase: Snas_5192.
Step 7: 5-O-(1-Carboxyvinyl)-3-phosphoshikimate <=> Chorismate. 5-O-(1-Carboxyvinyl)-3-phosphoshikimate <=> Chorismate + Orthophosphate (R01714, EC 4.2.3.5). Catalysed by chorismate synthase: Snas_3141.

## Riboflavin biosynthesis, plants and bacteria, GTP => riboflavin/FMN/FAD (module M00125, partly present)
Step 1: GTP <=> 2,5-Diamino-6-(5-phospho-D-ribosylamino)pyrimidin-4(3H)-one. GTP + 4 H2O <=> Formate + 2,5-Diamino-6-(5-phospho-D-ribosylamino)pyrimidin-4(3H)-one + 2 Orthophosphate (R00425, EC 3.5.4.25). Catalysed by 3,4-dihydroxy 2-butanone 4-phosphate synthase / GTP cyclohydrolase II: Snas_2598.
Step 2: 2,5-Diamino-6-(5-phospho-D-ribosylamino)pyrimidin-4(3H)-one <=> 5-Amino-6-(5'-phosphoribosylamino)uracil. Reaction R03459. No gene is listed for this step.
Step 3: 5-Amino-6-(5'-phosphoribosylamino)uracil <=> 5-Amino-6-(5'-phospho-D-ribitylamino)uracil. Reaction R03458. No gene is listed for this step.
Step 4: 5-Amino-6-(5'-phospho-D-ribitylamino)uracil <=> 5-Amino-6-(1-D-ribitylamino)uracil. Reaction R07280. No gene is listed for this step.
Step 5: New starting compound: D-Ribulose 5-phosphate <=> L-3,4-Dihydroxybutan-2-one 4-phosphate. D-Ribulose 5-phosphate <=> L-3,4-Dihydroxybutan-2-one 4-phosphate + Formate (R07281, EC 4.1.99.12). Catalysed by 3,4-dihydroxy 2-butanone 4-phosphate synthase / GTP cyclohydrolase II: Snas_2598.
Step 6: 5-Amino-6-(1-D-ribitylamino)uracil + L-3,4-Dihydroxybutan-2-one 4-phosphate <=> 6,7-Dimethyl-8-(D-ribityl)lumazine. 5-Amino-6-(1-D-ribitylamino)uracil + L-3,4-Dihydroxybutan-2-one 4-phosphate <=> 6,7-Dimethyl-8-(D-ribityl)lumazine + 2 H2O + Orthophosphate (R04457, EC 2.5.1.78). Catalysed by 6,7-dimethyl-8-ribityllumazine synthase: Snas_2599.
Step 7: 6,7-Dimethyl-8-(D-ribityl)lumazine <=> Riboflavin. 2 6,7-Dimethyl-8-(D-ribityl)lumazine <=> Riboflavin + 5-Amino-6-(1-D-ribitylamino)uracil (R00066, EC 2.5.1.9). Catalysed by riboflavin synthase: Snas_2597.
Step 8: Riboflavin <=> FMN. ATP + Riboflavin <=> ADP + FMN (R00549, EC 2.7.1.26). Catalysed by riboflavin kinase / FMN adenylyltransferase: Snas_5114.
Step 9: FMN <=> FAD. ATP + FMN <=> Diphosphate + FAD (R00161, EC 2.7.7.2). Catalysed by riboflavin kinase / FMN adenylyltransferase: Snas_5114.

## Ubiquinone biosynthesis, prokaryotes, chorismate (+ polyprenyl-PP) => ubiquinol (module M00117, partly present)
Step 1: Chorismate <=> 4-Hydroxybenzoate. Reaction R01302. No gene is listed for this step.
Step 2: 4-Hydroxybenzoate + all-trans-Polyprenyl diphosphate <=> 4-Hydroxy-3-polyprenylbenzoate. all-trans-Polyprenyl diphosphate + 4-Hydroxybenzoate <=> 4-Hydroxy-3-polyprenylbenzoate + Diphosphate (R05000, EC 2.5.1.39). Catalysed by 4-hydroxybenzoate polyprenyltransferase: Snas_0823.
Step 3: 4-Hydroxy-3-polyprenylbenzoate <=> 2-Polyprenylphenol. 2-Polyprenylphenol + CO2 <=> 4-Hydroxy-3-polyprenylbenzoate (R04985, EC 4.1.1.98). Catalysed by 4-hydroxy-3-polyprenylbenzoate decarboxylase: Snas_0822; flavin prenyltransferase: Snas_0820.
Step 4: 2-Polyprenylphenol <=> 2-Polyprenyl-6-hydroxyphenol. Reaction R08768. No gene is listed for this step.
Step 5: 2-Polyprenyl-6-hydroxyphenol <=> 2-Polyprenyl-6-methoxyphenol. 2-Polyprenyl-6-hydroxyphenol + S-Adenosyl-L-methionine <=> 2-Polyprenyl-6-methoxyphenol + S-Adenosyl-L-homocysteine (R08769, EC 2.1.1.222). Catalysed by 2-polyprenyl-6-hydroxyphenyl methylase / 3-demethylubiquinone-9 3-methyltransferase: Snas_0147.
Step 6: 2-Polyprenyl-6-methoxyphenol <=> 2-Methoxy-6-all-trans-polyprenyl-1,4-benzoquinol. Reaction R12658. No gene is listed for this step.
Step 7: 2-Methoxy-6-all-trans-polyprenyl-1,4-benzoquinol <=> 5-Methoxy-2-methyl-3-(all-trans-polyprenyl)benzene-1,4-diol. S-Adenosyl-L-methionine + 2-Methoxy-6-all-trans-polyprenyl-1,4-benzoquinol <=> S-Adenosyl-L-homocysteine + 5-Methoxy-2-methyl-3-(all-trans-polyprenyl)benzene-1,4-diol (R09737, EC 2.1.1.201). Catalysed by demethylmenaquinone methyltransferase / 2-methoxy-6-polyprenyl-1,4-benzoquinol methylase: Snas_1272.
Step 8: 5-Methoxy-2-methyl-3-(all-trans-polyprenyl)benzene-1,4-diol <=> 3-Demethylubiquinol. Reaction R12067. No gene is listed for this step.
Step 9: 3-Demethylubiquinol <=> Ubiquinol. S-Adenosyl-L-methionine + 3-Demethylubiquinol <=> S-Adenosyl-L-homocysteine + Ubiquinol (R12657, EC 2.1.1.64). Catalysed by 2-polyprenyl-6-hydroxyphenyl methylase / 3-demethylubiquinone-9 3-methyltransferase: Snas_0147.

## Phenylalanine biosynthesis, chorismate => phenylpyruvate => phenylalanine (module M00024, partly present)
Step 1: Chorismate <=> Prephenate (R01715, EC 5.4.99.5). Catalysed by chorismate mutase: Snas_6087.
Step 2: Prephenate <=> Phenylpyruvate. Prephenate <=> Phenylpyruvate + H2O + CO2 (R01373, EC 4.2.1.51). Catalysed by prephenate dehydratase: Snas_6401.
Step 3: Phenylpyruvate <=> L-Phenylalanine. L-Phenylalanine + 2-Oxoglutarate <=> Phenylpyruvate + L-Glutamate (R00694, EC 2.6.1.1, 2.6.1.9). Catalysed by aspartate aminotransferase: Snas_4950; histidinol-phosphate aminotransferase: Snas_0289, Snas_3996.

## C10-C20 isoprenoid biosynthesis, bacteria (module M00364, partly present)
Step 1: Dimethylallyl diphosphate + Isopentenyl diphosphate <=> Geranyl diphosphate. Dimethylallyl diphosphate + Isopentenyl diphosphate <=> Diphosphate + Geranyl diphosphate (R01658, EC 2.5.1.1). Catalysed by geranylgeranyl diphosphate synthase, type I: Snas_0763, Snas_1997, Snas_5028.
Step 2: Geranyl diphosphate + Isopentenyl diphosphate <=> trans,trans-Farnesyl diphosphate. Geranyl diphosphate + Isopentenyl diphosphate <=> Diphosphate + trans,trans-Farnesyl diphosphate (R02003, EC 2.5.1.10). Catalysed by geranylgeranyl diphosphate synthase, type I: Snas_0763, Snas_1997, Snas_5028.
Step 3: trans,trans-Farnesyl diphosphate + Isopentenyl diphosphate <=> Geranylgeranyl diphosphate. trans,trans-Farnesyl diphosphate + Isopentenyl diphosphate <=> Diphosphate + Geranylgeranyl diphosphate (R02061, EC 2.5.1.29). Catalysed by geranylgeranyl diphosphate synthase, type I: Snas_0763, Snas_1997, Snas_5028.

## Ergothioneine biosynthesis, bacteria, histidine => ergothioneine (module M01062, partly present)
Step 1: L-Glutamate + L-Cysteine => gamma-L-Glutamyl-L-cysteine. ATP + L-Glutamate + L-Cysteine <=> ADP + Orthophosphate + gamma-L-Glutamyl-L-cysteine (R00894, EC 6.3.2.2). Catalysed by glutamate---cysteine ligase: Snas_5168.
Step 2: New starting compound: L-Histidine => Hercynine. L-Histidine + 3 S-Adenosyl-L-methionine + H+ <=> Hercynine + 3 S-Adenosyl-L-homocysteine (R01169, EC 2.1.1.44). Catalysed by L-histidine Nalpha-methyltransferase: Snas_5171, Snas_5803.
Step 3: gamma-L-Glutamyl-L-cysteine + Hercynine => gamma-L-Glutamyl-S-(hercyn-2-yl)-L-cysteine S-oxide. Hercynine + gamma-L-Glutamyl-L-cysteine + Oxygen <=> gamma-L-Glutamyl-S-(hercyn-2-yl)-L-cysteine S-oxide + H2O (R11013, EC 1.14.99.50). Catalysed by gamma-glutamyl hercynylcysteine S-oxide synthase: Snas_5169.
